Pathway: Metabolic pathways - Methanosalsum zhilinae (part 1 of 4)
KEGG pathway mzh01100
Organism: Methanosalsum zhilinae (Prokaryotes > Archaea > Methanobacteriota > Methanosalsum)
The steps and any description are KEGG's general ones. This genome's genes are matched to them by orthology.
Class: Pathway map

## 2-Oxocarboxylic acid chain extension, 2-oxoglutarate => 2-oxoadipate => 2-oxopimelate => 2-oxosuberate (module M00608, complete in this genome)
Step 1: 2-Oxoglutarate + Acetyl-CoA <=> (R)-2-Hydroxybutane-1,2,4-tricarboxylate. Acetyl-CoA + H2O + 2-Oxoglutarate <=> (R)-2-Hydroxybutane-1,2,4-tricarboxylate + CoA (R00271, EC 2.3.3.14). Catalysed by methanogen homocitrate synthase: Mzhil_1141.
Step 2: (R)-2-Hydroxybutane-1,2,4-tricarboxylate <=> (Z)-But-1-ene-1,2,4-tricarboxylate. (R)-2-Hydroxybutane-1,2,4-tricarboxylate <=> (Z)-But-1-ene-1,2,4-tricarboxylate + H2O (R03444, EC 4.2.1.114). Catalysed by methanogen homoaconitase large subunit: Mzhil_0725; methanogen homoaconitase small subunit: Mzhil_1660.
Step 3: (Z)-But-1-ene-1,2,4-tricarboxylate <=> Homoisocitrate. Homoisocitrate <=> (Z)-But-1-ene-1,2,4-tricarboxylate + H2O (R04371, EC 4.2.1.114). Catalysed by methanogen homoaconitase large subunit: Mzhil_0725; methanogen homoaconitase small subunit: Mzhil_1660.
Alternative to steps 2-3: (R)-2-Hydroxybutane-1,2,4-tricarboxylate <=> Homoisocitrate (R09720, EC 4.2.1.114). Catalysed by methanogen homoaconitase large subunit: Mzhil_0725; methanogen homoaconitase small subunit: Mzhil_1660.
Step 4: Homoisocitrate <=> 2-Oxoadipate. Homoisocitrate + NAD+ <=> 2-Oxoadipate + CO2 + NADH + H+ (R01934, EC 1.1.1.87). Catalysed by methanogen homoisocitrate dehydrogenase: Mzhil_1662.
Step 5: 2-Oxoadipate + Acetyl-CoA <=> (R)-(Homo)2-citrate. 2-Oxoadipate + Acetyl-CoA + H2O <=> (R)-(Homo)2-citrate + CoA (R08331, EC 2.3.3.-). Catalysed by methanogen homocitrate synthase: Mzhil_1141.
Step 6: (R)-(Homo)2-citrate <=> cis-(Homo)2-aconitate. (R)-(Homo)2-citrate <=> cis-(Homo)2-aconitate + H2O (R10392, EC 4.2.1.114). Catalysed by methanogen homoaconitase large subunit: Mzhil_0725; methanogen homoaconitase small subunit: Mzhil_1660.
Step 7: cis-(Homo)2-aconitate <=> (-)-threo-Iso(homo)2-citrate. cis-(Homo)2-aconitate + H2O <=> (-)-threo-Iso(homo)2-citrate (R10393, EC 4.2.1.114). Catalysed by methanogen homoaconitase large subunit: Mzhil_0725; methanogen homoaconitase small subunit: Mzhil_1660.
Alternative to steps 6-7: (R)-(Homo)2-citrate <=> (-)-threo-Iso(homo)2-citrate (R10391, EC 4.2.1.114). Catalysed by methanogen homoaconitase large subunit: Mzhil_0725; methanogen homoaconitase small subunit: Mzhil_1660.
Step 8: (-)-threo-Iso(homo)2-citrate <=> 2-Oxopimelate. (-)-threo-Iso(homo)2-citrate + NAD+ <=> 2-Oxopimelate + CO2 + NADH + H+ (R08214, EC 1.1.1.-). Catalysed by methanogen homoisocitrate dehydrogenase: Mzhil_1662.
Step 9: 2-Oxopimelate + Acetyl-CoA <=> (R)-(Homo)3-citrate. 2-Oxopimelate + Acetyl-CoA + H2O <=> (R)-(Homo)3-citrate + CoA (R08332, EC 2.3.3.-). Catalysed by methanogen homocitrate synthase: Mzhil_1141.
Step 10: (R)-(Homo)3-citrate <=> cis-(Homo)3-aconitate. (R)-(Homo)3-citrate <=> cis-(Homo)3-aconitate + H2O (R10395, EC 4.2.1.114). Catalysed by methanogen homoaconitase large subunit: Mzhil_0725; methanogen homoaconitase small subunit: Mzhil_1660.
Step 11: cis-(Homo)3-aconitate <=> (-)-threo-Iso(homo)3-citrate. cis-(Homo)3-aconitate + H2O <=> (-)-threo-Iso(homo)3-citrate (R10396, EC 4.2.1.114). Catalysed by methanogen homoaconitase large subunit: Mzhil_0725; methanogen homoaconitase small subunit: Mzhil_1660.
Alternative to steps 10-11: (R)-(Homo)3-citrate <=> (-)-threo-Iso(homo)3-citrate (R10394, EC 4.2.1.114). Catalysed by methanogen homoaconitase large subunit: Mzhil_0725; methanogen homoaconitase small subunit: Mzhil_1660.
Step 12: (-)-threo-Iso(homo)3-citrate <=> 2-Oxosuberate. (-)-threo-Iso(homo)3-citrate + NAD+ <=> 2-Oxosuberate + CO2 + NADH + H+ (R08215, EC 1.1.1.-). Catalysed by methanogen homoisocitrate dehydrogenase: Mzhil_1662.

## Methanogenesis, CO2 => methane (module M00567, complete in this genome)
Step 1: CO2 <=> Formylmethanofuran. Formylmethanofuran + 2 Oxidized ferredoxin + H2O <=> Methanofuran + 2 Reduced ferredoxin + CO2 + 2 H+ (R03015, EC 1.2.7.12). Catalysed by formylmethanofuran dehydrogenase subunit A: Mzhil_0204; formylmethanofuran dehydrogenase subunit B: Mzhil_0205, Mzhil_0651; formylmethanofuran dehydrogenase subunit C: Mzhil_0203; formylmethanofuran dehydrogenase subunit D: Mzhil_0206, Mzhil_0650; 4Fe-4S ferredoxin: Mzhil_0655; 4Fe-4S ferredoxin: Mzhil_0434, Mzhil_0652.
Step 2: Formylmethanofuran <=> 5-Formyl-5,6,7,8-tetrahydromethanopterin. Formylmethanofuran + 5,6,7,8-Tetrahydromethanopterin <=> Methanofuran + 5-Formyl-5,6,7,8-tetrahydromethanopterin (R03390, EC 2.3.1.101). Catalysed by formylmethanofuran--tetrahydromethanopterin N-formyltransferase: Mzhil_2022.
Step 3: 5-Formyl-5,6,7,8-tetrahydromethanopterin <=> 5,10-Methenyltetrahydromethanopterin. 5,10-Methenyltetrahydromethanopterin + H2O <=> 5-Formyl-5,6,7,8-tetrahydromethanopterin + H+ (R03464, EC 3.5.4.27). Catalysed by methenyltetrahydromethanopterin cyclohydrolase: Mzhil_1348.
Step 4: 5,10-Methenyltetrahydromethanopterin <=> 5,10-Methylenetetrahydromethanopterin. 5,10-Methylenetetrahydromethanopterin + Coenzyme F420 + H+ <=> 5,10-Methenyltetrahydromethanopterin + Reduced coenzyme F420 (R04456, EC 1.5.98.1). Catalysed by methylenetetrahydromethanopterin dehydrogenase: Mzhil_0239.
Step 5: 5,10-Methylenetetrahydromethanopterin <=> 5-Methyl-5,6,7,8-tetrahydromethanopterin. 5,10-Methylenetetrahydromethanopterin + Reduced coenzyme F420 <=> 5-Methyl-5,6,7,8-tetrahydromethanopterin + Coenzyme F420 (R04464, EC 1.5.98.2). Catalysed by 5,10-methylenetetrahydromethanopterin reductase: Mzhil_0168.
Step 6: 5-Methyl-5,6,7,8-tetrahydromethanopterin + Coenzyme M => 2-(Methylthio)ethanesulfonate. 5-Methyl-5,6,7,8-tetrahydromethanopterin + Coenzyme M + 2 Sodium cation(side 1) <=> 5,6,7,8-Tetrahydromethanopterin + 2-(Methylthio)ethanesulfonate + 2 Sodium cation(side 2) (R04347, EC 7.2.1.4). Catalysed by tetrahydromethanopterin S-methyltransferase subunit A: Mzhil_0754, Mzhil_1721; tetrahydromethanopterin S-methyltransferase subunit B: Mzhil_1720; tetrahydromethanopterin S-methyltransferase subunit C: Mzhil_1719; tetrahydromethanopterin S-methyltransferase subunit D: Mzhil_1718; tetrahydromethanopterin S-methyltransferase subunit E: Mzhil_1717; tetrahydromethanopterin S-methyltransferase subunit F: Mzhil_1722; tetrahydromethanopterin S-methyltransferase subunit G: Mzhil_1723; tetrahydromethanopterin S-methyltransferase subunit H: Mzhil_0753, Mzhil_1724.
Step 7: 2-(Methylthio)ethanesulfonate + Coenzyme B <=> Methane + Coenzyme M 7-mercaptoheptanoylthreonine-phosphate heterodisulfide. Coenzyme B + 2-(Methylthio)ethanesulfonate <=> Coenzyme M 7-mercaptoheptanoylthreonine-phosphate heterodisulfide + Methane (R04541, EC 2.8.4.1). Catalysed by methyl-coenzyme M reductase alpha subunit: Mzhil_0857; methyl-coenzyme M reductase beta subunit: Mzhil_0853; methyl-coenzyme M reductase gamma subunit: Mzhil_0856.
Step 8: Coenzyme M 7-mercaptoheptanoylthreonine-phosphate heterodisulfide <=> Coenzyme B + Coenzyme M. Coenzyme B + Coenzyme M + 2 Oxidized ferredoxin <=> Coenzyme M 7-mercaptoheptanoylthreonine-phosphate heterodisulfide + 2 Reduced ferredoxin + 2 H+ (R11931, EC 1.8.7.3). Catalysed by heterodisulfide reductase subunit A2: Mzhil_0654; heterodisulfide reductase subunit B2: Mzhil_0328; heterodisulfide reductase subunit C2: Mzhil_0329; heterodisulfide reductase subunit A1: Mzhil_0728; heterodisulfide reductase subunit B1: Mzhil_0726; heterodisulfide reductase subunit C1: Mzhil_0727. Alternatively: Coenzyme M 7-mercaptoheptanoylthreonine-phosphate heterodisulfide + Dihydromethanophenazine <=> Coenzyme B + Coenzyme M + Methanophenazine (R04540, EC 1.8.98.1). Catalysed by heterodisulfide reductase subunit D: Mzhil_0598; heterodisulfide reductase subunit E: Mzhil_0597. Alternatively: Coenzyme B + Coenzyme M + 2 Coenzyme F420 + 2 Reduced ferredoxin + 2 H+ <=> Coenzyme M 7-mercaptoheptanoylthreonine-phosphate heterodisulfide + 2 Reduced coenzyme F420 + 2 Oxidized ferredoxin (R11928, EC 1.8.98.4). Catalysed by heterodisulfide reductase subunit A2: Mzhil_0654; heterodisulfide reductase subunit B2: Mzhil_0328; heterodisulfide reductase subunit C2: Mzhil_0329. Alternatively: Coenzyme B + Coenzyme M + 2 Reduced ferredoxin + 2 H+ <=> Coenzyme M 7-mercaptoheptanoylthreonine-phosphate heterodisulfide + 2 Oxidized ferredoxin + 2 Hydrogen (R11943, EC 1.8.98.5). Catalysed by heterodisulfide reductase subunit A2: Mzhil_0654; heterodisulfide reductase subunit B2: Mzhil_0328; heterodisulfide reductase subunit C2: Mzhil_0329. Alternatively: Coenzyme B + Coenzyme M + 2 Reduced ferredoxin + 2 CO2 + 2 H+ <=> Coenzyme M 7-mercaptoheptanoylthreonine-phosphate heterodisulfide + 2 Oxidized ferredoxin + 2 Formate (R11944, EC 1.8.98.6). Catalysed by heterodisulfide reductase subunit A2: Mzhil_0654; heterodisulfide reductase subunit B2: Mzhil_0328; heterodisulfide reductase subunit C2: Mzhil_0329.

## Valine/isoleucine biosynthesis, pyruvate => valine / 2-oxobutanoate => isoleucine (module M00019, complete in this genome)
Step 1: Pyruvate <=> (S)-2-Acetolactate. (S)-2-Acetolactate + CO2 <=> 2 Pyruvate (R00226, EC 2.2.1.6). Catalysed by acetolactate synthase I/II/III large subunit: Mzhil_0347, Mzhil_0526; acetolactate synthase I/III small subunit: Mzhil_0525.
Step 2: (S)-2-Acetolactate <=> 3-Hydroxy-3-methyl-2-oxobutanoic acid (R05071, EC 1.1.1.86). Catalysed by ketol-acid reductoisomerase: Mzhil_0524.
Step 3: 3-Hydroxy-3-methyl-2-oxobutanoic acid => (R)-2,3-Dihydroxy-3-methylbutanoate. (R)-2,3-Dihydroxy-3-methylbutanoate + NADP+ <=> 3-Hydroxy-3-methyl-2-oxobutanoic acid + NADPH + H+ (R04440, EC 1.1.1.86). Catalysed by ketol-acid reductoisomerase: Mzhil_0524.
Alternative to steps 2-3: (S)-2-Acetolactate => (R)-2,3-Dihydroxy-3-methylbutanoate. (R)-2,3-Dihydroxy-3-methylbutanoate + NADP+ <=> (S)-2-Acetolactate + NADPH + H+ (R04439, EC 1.1.1.86). Catalysed by ketol-acid reductoisomerase: Mzhil_0524.
Step 4: (R)-2,3-Dihydroxy-3-methylbutanoate <=> 3-Methyl-2-oxobutanoic acid. (R)-2,3-Dihydroxy-3-methylbutanoate <=> 3-Methyl-2-oxobutanoic acid + H2O (R04441, EC 4.2.1.9). Catalysed by dihydroxy-acid dehydratase: Mzhil_0749.
Step 5: 3-Methyl-2-oxobutanoic acid <=> L-Valine. L-Valine + 2-Oxoglutarate <=> 3-Methyl-2-oxobutanoic acid + L-Glutamate (R01214, EC 2.6.1.42). Catalysed by branched-chain amino acid aminotransferase: Mzhil_0104.
Step 6: New starting compound: 2-Oxobutanoate <=> (S)-2-Aceto-2-hydroxybutanoate. Pyruvate + 2-Oxobutanoate <=> (S)-2-Aceto-2-hydroxybutanoate + CO2 (R08648, EC 2.2.1.6). Catalysed by acetolactate synthase I/II/III large subunit: Mzhil_0347, Mzhil_0526; acetolactate synthase I/III small subunit: Mzhil_0525.
Step 7: (S)-2-Aceto-2-hydroxybutanoate <=> (R)-3-Hydroxy-3-methyl-2-oxopentanoate (R05069, EC 1.1.1.86). Catalysed by ketol-acid reductoisomerase: Mzhil_0524.
Step 8: (R)-3-Hydroxy-3-methyl-2-oxopentanoate => (R)-2,3-Dihydroxy-3-methylpentanoate. (R)-2,3-Dihydroxy-3-methylpentanoate + NADP+ <=> (R)-3-Hydroxy-3-methyl-2-oxopentanoate + NADPH + H+ (R05068, EC 1.1.1.86). Catalysed by ketol-acid reductoisomerase: Mzhil_0524.
Step 9: (R)-2,3-Dihydroxy-3-methylpentanoate <=> (S)-3-Methyl-2-oxopentanoic acid. (R)-2,3-Dihydroxy-3-methylpentanoate <=> (S)-3-Methyl-2-oxopentanoic acid + H2O (R05070, EC 4.2.1.9). Catalysed by dihydroxy-acid dehydratase: Mzhil_0749.
Step 10: (S)-3-Methyl-2-oxopentanoic acid <=> L-Isoleucine. L-Isoleucine + 2-Oxoglutarate <=> (S)-3-Methyl-2-oxopentanoic acid + L-Glutamate (R02199, EC 2.6.1.42). Catalysed by branched-chain amino acid aminotransferase: Mzhil_0104.

## Glycolysis (Embden-Meyerhof pathway), glucose => pyruvate (module M00001, complete in this genome)
Step 1: alpha-D-Glucose <=> alpha-D-Glucose 6-phosphate. alpha-D-Glucose + ADP <=> alpha-D-Glucose 6-phosphate + AMP (R09085, EC 2.7.1.147). Catalysed by ADP-dependent phosphofructokinase/glucokinase: Mzhil_0819, Mzhil_0820.
Step 2: alpha-D-Glucose 6-phosphate <=> D-Fructose 6-phosphate (R13199, EC 5.3.1.9). Catalysed by glucose-6-phosphate isomerase, archaeal: Mzhil_1748.
Step 3: D-Fructose 6-phosphate <=> D-Fructose 1,6-bisphosphate. ADP + D-Fructose 6-phosphate <=> AMP + D-Fructose 1,6-bisphosphate (R05805, EC 2.7.1.146). Catalysed by ADP-dependent phosphofructokinase/glucokinase: Mzhil_0819, Mzhil_0820.
Step 4: D-Fructose 1,6-bisphosphate <=> Glycerone phosphate + D-Glyceraldehyde 3-phosphate (R01068, EC 4.1.2.13). Catalysed by fructose-bisphosphate aldolase, class II: Mzhil_1866; fructose-bisphosphate aldolase / 2-amino-3,7-dideoxy-D-threo-hept-6-ulosonate synthase: Mzhil_0254, Mzhil_0268.
Step 5: Glycerone phosphate <=> D-Glyceraldehyde 3-phosphate. D-Glyceraldehyde 3-phosphate <=> Glycerone phosphate (R01015, EC 5.3.1.1). Catalysed by triosephosphate isomerase (TIM): Mzhil_0263.
Step 6: D-Glyceraldehyde 3-phosphate <=> 3-Phospho-D-glyceroyl phosphate. D-Glyceraldehyde 3-phosphate + Orthophosphate + NAD+ <=> 3-Phospho-D-glyceroyl phosphate + NADH + H+ (R01061, EC 1.2.1.59). Catalysed by glyceraldehyde-3-phosphate dehydrogenase (NAD(P)+) (phosphorylating): Mzhil_1145. Alternatively: D-Glyceraldehyde 3-phosphate + Orthophosphate + NADP+ <=> 3-Phospho-D-glyceroyl phosphate + NADPH + H+ (R01063, EC 1.2.1.59). Catalysed by glyceraldehyde-3-phosphate dehydrogenase (NAD(P)+) (phosphorylating): Mzhil_1145.
Step 7: 3-Phospho-D-glyceroyl phosphate <=> 3-Phospho-D-glycerate. ATP + 3-Phospho-D-glycerate <=> ADP + 3-Phospho-D-glyceroyl phosphate (R01512, EC 2.7.2.3). Catalysed by phosphoglycerate kinase: Mzhil_0829.
Step 8: 3-Phospho-D-glycerate <=> 2-Phospho-D-glycerate. 2-Phospho-D-glycerate <=> 3-Phospho-D-glycerate (R01518, EC 5.4.2.12). Catalysed by 2,3-bisphosphoglycerate-independent phosphoglycerate mutase: Mzhil_1148, Mzhil_1877; 2,3-bisphosphoglycerate-independent phosphoglycerate mutase: Mzhil_1731.
Step 9: 2-Phospho-D-glycerate <=> Phosphoenolpyruvate. 2-Phospho-D-glycerate <=> Phosphoenolpyruvate + H2O (R00658, EC 4.2.1.11). Catalysed by enolase 1/2/3: Mzhil_0400.
Step 10: Phosphoenolpyruvate <=> Pyruvate. ATP + Pyruvate <=> ADP + Phosphoenolpyruvate (R00200, EC 2.7.1.40). Catalysed by pyruvate kinase: Mzhil_0707.

## Histidine biosynthesis, PRPP => histidine (module M00026, complete in this genome)
Step 1: 5-Phospho-alpha-D-ribose 1-diphosphate <=> 1-(5-Phospho-D-ribosyl)-ATP. 1-(5-Phospho-D-ribosyl)-ATP + Diphosphate <=> ATP + 5-Phospho-alpha-D-ribose 1-diphosphate (R01071, EC 2.4.2.17). Catalysed by ATP phosphoribosyltransferase: Mzhil_0091.
Step 2: 1-(5-Phospho-D-ribosyl)-ATP <=> Phosphoribosyl-AMP. 1-(5-Phospho-D-ribosyl)-ATP + H2O <=> Phosphoribosyl-AMP + Diphosphate (R04035, EC 3.6.1.31). Catalysed by phosphoribosyl-ATP pyrophosphohydrolase: Mzhil_1916.
Step 3: Phosphoribosyl-AMP <=> 5-(5-Phospho-D-ribosylaminoformimino)-1-(5-phosphoribosyl)-imidazole-4-carboxamide. Phosphoribosyl-AMP + H2O <=> 5-(5-Phospho-D-ribosylaminoformimino)-1-(5-phosphoribosyl)-imidazole-4-carboxamide (R04037, EC 3.5.4.19). Catalysed by phosphoribosyl-AMP cyclohydrolase: Mzhil_0042.
Step 4: 5-(5-Phospho-D-ribosylaminoformimino)-1-(5-phosphoribosyl)-imidazole-4-carboxamide <=> N-(5'-Phospho-D-1'-ribulosylformimino)-5-amino-1-(5''-phospho-D-ribosyl)-4-imidazolecarboxamide (R04640, EC 5.3.1.16). Catalysed by phosphoribosylformimino-5-aminoimidazole carboxamide ribotide isomerase: Mzhil_0092, Mzhil_0381.
Step 5: N-(5'-Phospho-D-1'-ribulosylformimino)-5-amino-1-(5''-phospho-D-ribosyl)-4-imidazolecarboxamide <=> D-erythro-1-(Imidazol-4-yl)glycerol 3-phosphate. N-(5'-Phospho-D-1'-ribulosylformimino)-5-amino-1-(5''-phospho-D-ribosyl)-4-imidazolecarboxamide + L-Glutamine <=> D-erythro-1-(Imidazol-4-yl)glycerol 3-phosphate + 1-(5'-Phosphoribosyl)-5-amino-4-imidazolecarboxamide + L-Glutamate (R04558, EC 4.3.2.10). Catalysed by imidazole glycerol-phosphate synthase subunit HisF: Mzhil_1899; imidazole glycerol-phosphate synthase subunit HisH: Mzhil_0048.
Step 6: D-erythro-1-(Imidazol-4-yl)glycerol 3-phosphate <=> 3-(Imidazol-4-yl)-2-oxopropyl phosphate. D-erythro-1-(Imidazol-4-yl)glycerol 3-phosphate <=> 3-(Imidazol-4-yl)-2-oxopropyl phosphate + H2O (R03457, EC 4.2.1.19). Catalysed by imidazoleglycerol-phosphate dehydratase / histidinol-phosphatase: Mzhil_0093.
Step 7: 3-(Imidazol-4-yl)-2-oxopropyl phosphate <=> L-Histidinol phosphate. L-Histidinol phosphate + 2-Oxoglutarate <=> 3-(Imidazol-4-yl)-2-oxopropyl phosphate + L-Glutamate (R03243, EC 2.6.1.9). Catalysed by histidinol-phosphate aminotransferase: Mzhil_1686.
Step 8: L-Histidinol phosphate <=> L-Histidinol. L-Histidinol phosphate + H2O <=> L-Histidinol + Orthophosphate (R03013, EC 3.1.3.15). Catalysed by imidazoleglycerol-phosphate dehydratase / histidinol-phosphatase: Mzhil_0093.
Step 9: L-Histidinol <=> L-Histidinal. L-Histidinol + NAD+ <=> L-Histidinal + NADH + H+ (R03012, EC 1.1.1.23). Catalysed by histidinol dehydrogenase: Mzhil_1360.
Step 10: L-Histidinal <=> L-Histidine. L-Histidinal + H2O + NAD+ <=> L-Histidine + NADH + H+ (R01163, EC 1.1.1.23). Catalysed by histidinol dehydrogenase: Mzhil_1360.

## Methanogenesis, acetate => methane (module M00357, complete in this genome)
Step 1: Acetate <=> Acetyl phosphate. Reaction R00315. No gene is listed for this step.
Step 2: Acetyl phosphate <=> Acetyl-CoA. Reaction R00230. No gene is listed for this step.
Alternative to steps 1-2: Acetate <=> Acetyl-CoA. ATP + Acetate + CoA <=> AMP + Diphosphate + Acetyl-CoA (R00235, EC 6.2.1.1). Catalysed by acetyl-CoA synthetase: Mzhil_0901, Mzhil_1234.
Step 3: Acetyl-CoA <=> 5-Methyl-5,6,7,8-tetrahydromethanopterin. Acetyl-CoA + 5,6,7,8-Tetrahydromethanopterin <=> CoA + 5-Methyl-5,6,7,8-tetrahydromethanopterin + CO (R09096). Catalysed by acetyl-CoA decarbonylase/synthase, CODH/ACS complex subunit beta: Mzhil_1135; acetyl-CoA decarbonylase/synthase, CODH/ACS complex subunit delta: Mzhil_1133; acetyl-CoA decarbonylase/synthase, CODH/ACS complex subunit gamma: Mzhil_1132.
Step 4: 5-Methyl-5,6,7,8-tetrahydromethanopterin + Coenzyme M => 2-(Methylthio)ethanesulfonate. Reaction R04347 (Mzhil_0754, Mzhil_1721, Mzhil_1720, Mzhil_1719, Mzhil_1718, Mzhil_1717, Mzhil_1722, Mzhil_1723, Mzhil_0753, Mzhil_1724), as in step 6 of module M00567.
Step 5: 2-(Methylthio)ethanesulfonate + Coenzyme B <=> Methane + Coenzyme M 7-mercaptoheptanoylthreonine-phosphate heterodisulfide. Reaction R04541 (Mzhil_0857, Mzhil_0853, Mzhil_0856), as in step 7 of module M00567.
Step 6: Coenzyme M 7-mercaptoheptanoylthreonine-phosphate heterodisulfide <=> Coenzyme B + Coenzyme M. Reaction R11931 (Mzhil_0654, Mzhil_0328, Mzhil_0329, Mzhil_0728, Mzhil_0726, Mzhil_0727), as in step 8 of module M00567. Alternatively: Reaction R04540 (Mzhil_0598, Mzhil_0597), as in step 8 of module M00567. Alternatively: Reaction R11928 (Mzhil_0654, Mzhil_0328, Mzhil_0329), as in step 8 of module M00567. Alternatively: Reaction R11943 (Mzhil_0654, Mzhil_0328, Mzhil_0329), as in step 8 of module M00567. Alternatively: Reaction R11944 (Mzhil_0654, Mzhil_0328, Mzhil_0329), as in step 8 of module M00567.

## Methanogenesis, methylamine/dimethylamine/trimethylamine => methane (module M00563, complete in this genome)
Step 1: Methylamine <=> 2-(Methylthio)ethanesulfonate. Methylamine + Coenzyme M <=> Ammonia + 2-(Methylthio)ethanesulfonate (R09998, EC 2.1.1.247, 2.1.1.248). Catalysed by [methyl-Co(III) methylamine-specific corrinoid protein]:coenzyme M methyltransferase: Mzhil_1020; methylamine---corrinoid protein Co-methyltransferase: Mzhil_0326, Mzhil_0630, Mzhil_1522, Mzhil_1525; monomethylamine corrinoid protein: Mzhil_0629, Mzhil_1523, Mzhil_1526.
Step 2: New starting compound: Dimethylamine <=> 2-(Methylthio)ethanesulfonate. Dimethylamine + Coenzyme M <=> 2-(Methylthio)ethanesulfonate + Methylamine (R09999, EC 2.1.1.247, 2.1.1.249). Catalysed by [methyl-Co(III) methylamine-specific corrinoid protein]:coenzyme M methyltransferase: Mzhil_1020; dimethylamine---corrinoid protein Co-methyltransferase: Mzhil_0605; dimethylamine corrinoid protein: Mzhil_0604.
Step 3: New starting compound: Trimethylamine <=> 2-(Methylthio)ethanesulfonate. Trimethylamine + Coenzyme M <=> 2-(Methylthio)ethanesulfonate + Dimethylamine (R09124, EC 2.1.1.247, 2.1.1.250). Catalysed by [methyl-Co(III) methylamine-specific corrinoid protein]:coenzyme M methyltransferase: Mzhil_1020; trimethylamine---corrinoid protein Co-methyltransferase: Mzhil_0459, Mzhil_0460; trimethylamine corrinoid protein: Mzhil_0461.
Step 4: 2-(Methylthio)ethanesulfonate + Coenzyme B <=> Methane + Coenzyme M 7-mercaptoheptanoylthreonine-phosphate heterodisulfide. Reaction R04541 (Mzhil_0857, Mzhil_0853, Mzhil_0856), as in step 7 of module M00567.
Step 5: Coenzyme M 7-mercaptoheptanoylthreonine-phosphate heterodisulfide <=> Coenzyme B. Reaction R11931 (Mzhil_0654, Mzhil_0328, Mzhil_0329, Mzhil_0728, Mzhil_0726, Mzhil_0727), as in step 8 of module M00567. Alternatively: Reaction R04540 (Mzhil_0598, Mzhil_0597), as in step 8 of module M00567. Alternatively: Reaction R11928 (Mzhil_0654, Mzhil_0328, Mzhil_0329), as in step 8 of module M00567. Alternatively: Reaction R11943 (Mzhil_0654, Mzhil_0328, Mzhil_0329), as in step 8 of module M00567. Alternatively: Reaction R11944 (Mzhil_0654, Mzhil_0328, Mzhil_0329), as in step 8 of module M00567.

## Lysine biosynthesis, DAP aminotransferase pathway, aspartate => lysine (module M00527, complete in this genome)
Step 1: L-Aspartate <=> 4-Phospho-L-aspartate. ATP + L-Aspartate <=> ADP + 4-Phospho-L-aspartate (R00480, EC 2.7.2.4). Catalysed by aspartate kinase: Mzhil_1729.
Step 2: 4-Phospho-L-aspartate <=> L-Aspartate 4-semialdehyde. L-Aspartate 4-semialdehyde + Orthophosphate + NADP+ <=> 4-Phospho-L-aspartate + NADPH + H+ (R02291, EC 1.2.1.11). Catalysed by aspartate-semialdehyde dehydrogenase: Mzhil_1976.
Step 3: L-Aspartate 4-semialdehyde <=> (2S,4S)-4-Hydroxy-2,3,4,5-tetrahydrodipicolinate. L-Aspartate 4-semialdehyde + Pyruvate <=> (2S,4S)-4-Hydroxy-2,3,4,5-tetrahydrodipicolinate + H2O (R10147, EC 4.3.3.7). Catalysed by 4-hydroxy-tetrahydrodipicolinate synthase: Mzhil_0307.
Step 4: (2S,4S)-4-Hydroxy-2,3,4,5-tetrahydrodipicolinate <=> 2,3,4,5-Tetrahydrodipicolinate. 2,3,4,5-Tetrahydrodipicolinate + NAD+ + H2O <=> (2S,4S)-4-Hydroxy-2,3,4,5-tetrahydrodipicolinate + NADH + H+ (R04198, EC 1.17.1.8). Catalysed by 4-hydroxy-tetrahydrodipicolinate reductase: Mzhil_0308. Alternatively: 2,3,4,5-Tetrahydrodipicolinate + NADP+ + H2O <=> (2S,4S)-4-Hydroxy-2,3,4,5-tetrahydrodipicolinate + NADPH + H+ (R04199, EC 1.17.1.8). Catalysed by 4-hydroxy-tetrahydrodipicolinate reductase: Mzhil_0308.
Step 5: 2,3,4,5-Tetrahydrodipicolinate <=> LL-2,6-Diaminoheptanedioate. LL-2,6-Diaminoheptanedioate + 2-Oxoglutarate <=> 2,3,4,5-Tetrahydrodipicolinate + L-Glutamate + H2O (R07613, EC 2.6.1.83). Catalysed by LL-diaminopimelate aminotransferase: Mzhil_1114.
Step 6: LL-2,6-Diaminoheptanedioate <=> meso-2,6-Diaminoheptanedioate (R02735, EC 5.1.1.7). Catalysed by diaminopimelate epimerase: Mzhil_1476.
Step 7: meso-2,6-Diaminoheptanedioate <=> L-Lysine. meso-2,6-Diaminoheptanedioate <=> L-Lysine + CO2 (R00451, EC 4.1.1.20). Catalysed by diaminopimelate decarboxylase: Mzhil_0686.

## C5 isoprenoid biosynthesis, mevalonate pathway, archaea (module M00849, complete in this genome)
Step 1: Acetyl-CoA <=> Acetoacetyl-CoA. 2 Acetyl-CoA <=> CoA + Acetoacetyl-CoA (R00238, EC 2.3.1.9). Catalysed by acetyl-CoA C-acetyltransferase: Mzhil_1871.
Step 2: Acetoacetyl-CoA + Acetyl-CoA <=> (S)-3-Hydroxy-3-methylglutaryl-CoA. (S)-3-Hydroxy-3-methylglutaryl-CoA + CoA <=> Acetyl-CoA + H2O + Acetoacetyl-CoA (R01978, EC 2.3.3.10). Catalysed by hydroxymethylglutaryl-CoA synthase: Mzhil_1872.
Step 3: (S)-3-Hydroxy-3-methylglutaryl-CoA <=> (R)-Mevalonate. (R)-Mevalonate + CoA + 2 NADP+ <=> (S)-3-Hydroxy-3-methylglutaryl-CoA + 2 NADPH + 2 H+ (R02082, EC 1.1.1.34). Catalysed by hydroxymethylglutaryl-CoA reductase (NADPH): Mzhil_0722.
Step 4: (R)-Mevalonate <=> (R)-5-Phosphomevalonate. ATP + (R)-Mevalonate <=> ADP + (R)-5-Phosphomevalonate (R02245, EC 2.7.1.36). Catalysed by mevalonate kinase: Mzhil_1009.
Step 5: (R)-5-Phosphomevalonate <=> trans-Anhydromevalonate 5-phosphate. (R)-5-Phosphomevalonate <=> trans-Anhydromevalonate 5-phosphate + H2O (R12894, EC 4.2.1.182). Catalysed by phosphomecalonate degydratase small subunit: Mzhil_1539; phosphomecalonate degydratase large subunit: Mzhil_1540.
Step 6: trans-Anhydromevalonate 5-phosphate <=> Isopentenyl phosphate. trans-Anhydromevalonate 5-phosphate <=> Isopentenyl phosphate + CO2 (R12895, EC 4.1.1.126). Catalysed by flavin prenyltransferase: Mzhil_1837; anhydromevalonate phosphate decarboxylase: Mzhil_1541.
Step 7: From the product of step 3: (R)-Mevalonate <=> (R)-Mevalonate 3-phosphate. Reaction R10779. No gene is listed for this step.
Step 8: (R)-Mevalonate 3-phosphate <=> (R)-Mevalonate 3,5-bisphosphate. Reaction R10780. No gene is listed for this step.
Step 9: (R)-Mevalonate 3,5-bisphosphate <=> Isopentenyl phosphate. Reaction R10781. No gene is listed for this step.
Step 10: Isopentenyl phosphate <=> Isopentenyl diphosphate. ATP + Isopentenyl phosphate <=> ADP + Isopentenyl diphosphate (R10093, EC 2.7.4.26). Catalysed by isopentenyl phosphate kinase: Mzhil_1008.
Step 11: Isopentenyl diphosphate <=> Dimethylallyl diphosphate (R01123, EC 5.3.3.2). Catalysed by isopentenyl-diphosphate Delta-isomerase: Mzhil_1007.

## Tryptophan biosynthesis, chorismate => tryptophan (module M00023, complete in this genome)
Step 1: Chorismate <=> Anthranilate. Chorismate + Ammonia <=> Anthranilate + Pyruvate + H2O (R00985, EC 4.1.3.27). Catalysed by anthranilate synthase component I: Mzhil_0175; anthranilate synthase component II: Mzhil_0174. Alternatively: Chorismate + L-Glutamine <=> Anthranilate + Pyruvate + L-Glutamate (R00986, EC 4.1.3.27). Catalysed by anthranilate synthase component I: Mzhil_0175; anthranilate synthase component II: Mzhil_0174.
Step 2: Anthranilate <=> N-(5-Phospho-D-ribosyl)anthranilate. N-(5-Phospho-D-ribosyl)anthranilate + Diphosphate <=> Anthranilate + 5-Phospho-alpha-D-ribose 1-diphosphate (R01073, EC 2.4.2.18). Catalysed by anthranilate phosphoribosyltransferase: Mzhil_0177.
Step 3: N-(5-Phospho-D-ribosyl)anthranilate <=> 1-(2-Carboxyphenylamino)-1-deoxy-D-ribulose 5-phosphate (R03509, EC 5.3.1.24). Catalysed by phosphoribosylanthranilate isomerase: Mzhil_0176.
Step 4: 1-(2-Carboxyphenylamino)-1-deoxy-D-ribulose 5-phosphate <=> Indoleglycerol phosphate. 1-(2-Carboxyphenylamino)-1-deoxy-D-ribulose 5-phosphate <=> Indoleglycerol phosphate + CO2 + H2O (R03508, EC 4.1.1.48). Catalysed by indole-3-glycerol phosphate synthase: Mzhil_0543.
Step 5: Indoleglycerol phosphate <=> L-Tryptophan. L-Serine + Indoleglycerol phosphate <=> L-Tryptophan + D-Glyceraldehyde 3-phosphate + H2O (R02722, EC 4.2.1.20). Catalysed by tryptophan synthase alpha chain: Mzhil_0540; tryptophan synthase beta chain: Mzhil_0541; tryptophan synthase beta chain: Mzhil_1366.

## De novo pyrimidine biosynthesis, glutamine (+ PRPP) => UMP (module M00051, complete in this genome)
Step 1: L-Glutamine <=> Carbamoyl phosphate. 2 ATP + L-Glutamine + HCO3- + H2O <=> 2 ADP + Orthophosphate + L-Glutamate + Carbamoyl phosphate (R00575, EC 6.3.5.5). Catalysed by carbamoyl-phosphate synthase large subunit: Mzhil_0659; carbamoyl-phosphate synthase small subunit: Mzhil_0658.
Step 2: Carbamoyl phosphate <=> N-Carbamoyl-L-aspartate. Carbamoyl phosphate + L-Aspartate <=> Orthophosphate + N-Carbamoyl-L-aspartate (R01397, EC 2.1.3.2). Catalysed by aspartate carbamoyltransferase catalytic subunit: Mzhil_0310; aspartate carbamoyltransferase regulatory subunit: Mzhil_0309.
Step 3: N-Carbamoyl-L-aspartate <=> (S)-Dihydroorotate. (S)-Dihydroorotate + H2O <=> N-Carbamoyl-L-aspartate (R01993, EC 3.5.2.3). Catalysed by dihydroorotase: Mzhil_0226.
Step 4: (S)-Dihydroorotate <=> Orotate. (S)-Dihydroorotate + NAD+ <=> Orotate + H+ + NADH (R01869, EC 1.3.1.14). Catalysed by dihydroorotate dehydrogenase electron transfer subunit: Mzhil_1499; dihydroorotate dehydrogenase (NAD+) catalytic subunit: Mzhil_1498.
Step 5: Orotate + 5-Phospho-alpha-D-ribose 1-diphosphate <=> Orotidine 5'-phosphate. Orotidine 5'-phosphate + Diphosphate <=> Orotate + 5-Phospho-alpha-D-ribose 1-diphosphate (R01870, EC 2.4.2.10). Catalysed by orotate phosphoribosyltransferase: Mzhil_0624.
Step 6: Orotidine 5'-phosphate <=> UMP. Orotidine 5'-phosphate <=> UMP + CO2 (R00965, EC 4.1.1.23). Catalysed by orotidine-5'-phosphate decarboxylase: Mzhil_1232.

## F420 biosynthesis, archaea (module M00378, complete in this genome)
Step 1: 5-Amino-6-(1-D-ribitylamino)uracil <=> 5-Amino-5-(4-hydroxybenzyl)-6-(D-ribitylimino)-5,6-dihydrouracil. 5-Amino-6-(1-D-ribitylamino)uracil + L-Tyrosine + S-Adenosyl-L-methionine <=> 5-Amino-5-(4-hydroxybenzyl)-6-(D-ribitylimino)-5,6-dihydrouracil + Iminoglycine + L-Methionine + 5'-Deoxyadenosine (R12161, EC 2.5.1.147). Catalysed by 5-amino-6-(D-ribitylamino)uracil---L-tyrosine 4-hydroxyphenyl transferase: Mzhil_1605.
Step 2: 5-Amino-5-(4-hydroxybenzyl)-6-(D-ribitylimino)-5,6-dihydrouracil <=> 7,8-Didemethyl-8-hydroxy-5-deazariboflavin. 5-Amino-5-(4-hydroxybenzyl)-6-(D-ribitylimino)-5,6-dihydrouracil + S-Adenosyl-L-methionine <=> 7,8-Didemethyl-8-hydroxy-5-deazariboflavin + Ammonia + L-Methionine + 5'-Deoxyadenosine (R12162, EC 4.3.1.32). Catalysed by 7,8-didemethyl-8-hydroxy-5-deazariboflavin synthase: Mzhil_1604.
Step 3: New starting compound: (2S)-2-Phospholactate <=> (2S)-Lactyl-2-diphospho-5'-guanosine. (2S)-2-Phospholactate + GTP <=> (2S)-Lactyl-2-diphospho-5'-guanosine + Diphosphate (R09397, EC 2.7.7.68). Catalysed by 2-phospho-L-lactate/phosphoenolpyruvate guanylyltransferase: Mzhil_1606.
Step 4: (2S)-Lactyl-2-diphospho-5'-guanosine + 7,8-Didemethyl-8-hydroxy-5-deazariboflavin <=> Coenzyme F420-0. 7,8-Didemethyl-8-hydroxy-5-deazariboflavin + (2S)-Lactyl-2-diphospho-5'-guanosine <=> Coenzyme F420-0 + GMP (R09398, EC 2.7.8.28). Catalysed by LPPG:FO 2-phospho-L-lactate transferase: Mzhil_1840.
Step 5: Coenzyme F420-0 <=> Coenzyme F420-1. Coenzyme F420-0 + GTP + L-Glutamate <=> Coenzyme F420-1 + GDP + Orthophosphate (R09399, EC 6.3.2.31). Catalysed by coenzyme F420-0:L-glutamate ligase / coenzyme F420-1:gamma-L-glutamate ligase: Mzhil_1733.
Step 6: Coenzyme F420-1 <=> Coenzyme F420. Coenzyme F420-1 + GTP + L-Glutamate <=> Coenzyme F420 + GDP + Orthophosphate (R09400, EC 6.3.2.34). Catalysed by coenzyme F420-0:L-glutamate ligase / coenzyme F420-1:gamma-L-glutamate ligase: Mzhil_1733.

## Pentose bisphosphate pathway (nucleoside degradation), archaea, nucleoside/NMP => 3-PGA/glycerone phosphate (module M00968, complete in this genome)
Step 1: Uridine <=> alpha-D-Ribose 1-phosphate. Reaction R01876. No gene is listed for this step.
Step 2: New starting compound: Guanosine <=> alpha-D-Ribose 1-phosphate. Reaction R02147. No gene is listed for this step.
Step 3: alpha-D-Ribose 1-phosphate <=> D-Ribose 1,5-bisphosphate. Reaction R11535 or R13089. No gene is listed for this step.
Step 4: New starting compound: AMP <=> D-Ribose 1,5-bisphosphate. AMP + Orthophosphate <=> Adenine + D-Ribose 1,5-bisphosphate (R10836, EC 2.4.2.57). Catalysed by AMP phosphorylase: Mzhil_0675.
Step 5: New starting compound: CMP <=> D-Ribose 1,5-bisphosphate. CMP + Orthophosphate <=> Cytosine + D-Ribose 1,5-bisphosphate (R10837, EC 2.4.2.57). Catalysed by AMP phosphorylase: Mzhil_0675.
Step 6: New starting compound: UMP <=> D-Ribose 1,5-bisphosphate. UMP + Orthophosphate <=> Uracil + D-Ribose 1,5-bisphosphate (R10838, EC 2.4.2.57). Catalysed by AMP phosphorylase: Mzhil_0675.
Step 7: D-Ribose 1,5-bisphosphate <=> D-Ribulose 1,5-bisphosphate (R10555, EC 5.3.1.29). Catalysed by ribose 1,5-bisphosphate isomerase: Mzhil_1979.
Step 8: D-Ribulose 1,5-bisphosphate <=> 3-Phospho-D-glycerate. D-Ribulose 1,5-bisphosphate + Oxygen <=> 3-Phospho-D-glycerate + 2-Phosphoglycolate (R03140, EC 4.1.1.39). Catalysed by ribulose-bisphosphate carboxylase large chain: Mzhil_0258.
Step 9: From the product of step 7: D-Ribulose 1,5-bisphosphate <=> D-Ribulose 1-phosphate. Reaction R13090. No gene is listed for this step.
Step 10: D-Ribulose 1-phosphate <=> Glycerone phosphate. D-Ribulose 1-phosphate <=> Glycerone phosphate + Glycolaldehyde (R12696, EC 4.1.2.17). Catalysed by L-fuculose-phosphate aldolase: Mzhil_1693.

## Bacterioruberin biosynthesis, archaea, lycopene => bacterioruberin (module M01041, complete in this genome)
Step 1: Lycopene <=> Dihydroisopentenyldehydrorhodopin. Dimethylallyl diphosphate + Lycopene + H2O <=> Dihydroisopentenyldehydrorhodopin + Diphosphate (R12285, EC 2.5.1.150). Catalysed by lycopene elongase/hydratase (dihydrobisanhydrobacterioruberin-forming): Mzhil_0946.
Step 2: Dihydroisopentenyldehydrorhodopin <=> Isopentenyldehydrorhodopin. Dihydroisopentenyldehydrorhodopin + Acceptor <=> Isopentenyldehydrorhodopin + Reduced acceptor (R12708, EC 1.3.99.37). Catalysed by 1-hydroxy-2-isopentenylcarotenoid 3,4-desaturase: Mzhil_0948.
Step 3: Isopentenyldehydrorhodopin <=> Dihydrobisanhydrobacterioruberin. Dimethylallyl diphosphate + Isopentenyldehydrorhodopin + H2O <=> Dihydrobisanhydrobacterioruberin + Diphosphate (R12286, EC 2.5.1.150). Catalysed by lycopene elongase/hydratase (dihydrobisanhydrobacterioruberin-forming): Mzhil_0946.
Step 4: Dihydrobisanhydrobacterioruberin <=> Bisanhydrobacterioruberin. Dihydrobisanhydrobacterioruberin + Acceptor <=> Bisanhydrobacterioruberin + Reduced acceptor (R12709, EC 1.3.99.37). Catalysed by 1-hydroxy-2-isopentenylcarotenoid 3,4-desaturase: Mzhil_0948.
Step 5: Bisanhydrobacterioruberin <=> Monoanhydrobacterioruberin. Monoanhydrobacterioruberin <=> Bisanhydrobacterioruberin + H2O (R12712, EC 4.2.1.161). Catalysed by bisanhydrobacterioruberin hydratase: Mzhil_0945.
Step 6: Monoanhydrobacterioruberin <=> Bacterioruberin. Bacterioruberin <=> Monoanhydrobacterioruberin + H2O (R12711, EC 4.2.1.161). Catalysed by bisanhydrobacterioruberin hydratase: Mzhil_0945.

## Ornithine biosynthesis, glutamate => ornithine (module M00028, complete in this genome)
Step 1: L-Glutamate <=> N-Acetyl-L-glutamate. Acetyl-CoA + L-Glutamate <=> CoA + N-Acetyl-L-glutamate (R00259, EC 2.3.1.1). Catalysed by amino-acid N-acetyltransferase: Mzhil_0324, Mzhil_1817; glutamate N-acetyltransferase / amino-acid N-acetyltransferase: Mzhil_0821.
